1737424.61 (emmamglass/ProbioticsAndWomensHealth): Transport
Organism: Blautia massiliensis (ex Durand et al. 2017)
43 reactions.
The model file names no subsystems; reactions are grouped by the subsystem or pathway that their identifiers have in BiGG, VMH, KEGG or MetaCyc, so a group may be only a fragment of its pathway.

1. Fructose-6-phosphate transport via phosphate antiport
   D-fructose-6-phosphate [extracellular] + 2 Phosphate [extracellular] <=> 2 Phosphate [cytosol] + D-fructose-6-phosphate [cytosol]

2. D-Fructose 6-phosphate transport via proton symport
   H+ [extracellular] + D-fructose-6-phosphate [extracellular] <=> H+ [cytosol] + D-fructose-6-phosphate [cytosol]

3. D-fructose transport via PEP:Pyr PTS
   D-Fructose [extracellular] + Phosphoenolpyruvate [cytosol] => Pyruvate [cytosol] + D-fructose-1-phosphate [cytosol]

4. Oxaloacetate Decarboxylase (na pump)
   Oxaloacetate [extracellular] + H+ [extracellular] + 2 Na+ [extracellular] <=> 2 Na+ [cytosol] + CO2 [cytosol] + Pyruvate [cytosol]

5. Riboflavin permease
   Riboflavin [extracellular] <=> Riboflavin [cytosol]

6. Mg2+-Importing Atpase, EC 3.6.3.2, 7.2.2.m
   Mg [extracellular] + H2O [extracellular] + ATP [cytosol] => ADP [cytosol] + Phosphate [cytosol] + H+ [cytosol] + Mg [cytosol]

7. Vitamin B6 Transport (Plasma Membrane)
   Pyridoxol [extracellular] <=> Pyridoxol [cytosol]

8. sulfate transport exchange via proton symport
   Sulfite [extracellular] + H+ [extracellular] <=> H+ [cytosol] + Sulfite [cytosol]

9. Trans-Rxnbwi-115362.Ce.Maizeexp.Val_Val
   L-Valine [extracellular] <=> L-Valine [cytosol]

10. TRANS-RXN-227.cm
   Citrulline [extracellular] <=> Citrulline [cytosol]

11. Cotransport of L-leucine and H+
   2 L-Leucine [extracellular] + 2 H+ [extracellular] <=> 2 H+ [cytosol] + 2 L-Leucine [cytosol]

12. Cotransport of L-methionine and H+
   2 L-Methionine [extracellular] + 2 H+ [extracellular] <=> 2 L-Methionine [cytosol] + 2 H+ [cytosol]

13. Pantothenate transport via diffusion (extracellular to periplasm)
   PAN [extracellular] <=> PAN [cytosol]

14. Chloride/Proton Antiport
   2 Cl- [extracellular] + H+ [extracellular] <=> 2 Cl- [cytosol] + H+ [cytosol]

15. Cotransport of L-histidine and H+
   2 L-Histidine [extracellular] + 2 H+ [extracellular] <=> 2 H+ [cytosol] + 2 L-Histidine [cytosol]

16. Nonpolar-Amino-Acid-Transporting Atpase, EC 3.6.3.22
   L-Proline [extracellular] + H2O [extracellular] + ATP [cytosol] => ADP [cytosol] + Phosphate [cytosol] + H+ [cytosol] + L-Proline [cytosol]

17. calcium efflux  via ABC system, EC 3.6.3.-, 3.6.3.8, 7.2.2.h
   H2O [extracellular] + ATP [cytosol] + Ca2+ [extracellular] <=> Ca2+ [cytosol] + ADP [cytosol] + Phosphate [cytosol] + H+ [cytosol]

18. TRANS-RXN0-240.cp
   BIOT [extracellular] <=> BIOT [cytosol]

19. JM_Cre_733
   Citrate [extracellular] + Oxaloacetate [extracellular] + H+ [extracellular] <=> Oxaloacetate [cytosol] + H+ [cytosol] + Citrate [cytosol]

20. Monosaccharide-Transporting Atpase, EC 3.6.3.17
   Thyminose [extracellular] + H2O [extracellular] + ATP [cytosol] => ADP [cytosol] + Phosphate [cytosol] + H+ [cytosol] + Thyminose [cytosol]

21. Sulfite Reductase (methylmenaquinone)
   3 methymenaquinol 7 [extracellular] + Sulfite [extracellular] <=> 3 methylmenaquinone 7 [cytosol] + 3 H2O [cytosol] + H2S [cytosol]

22. Tetrathionate Reductase
   Tetrathionate [extracellular] + methymenaquinol 7 [extracellular] <=> 2 H2S2O3 [cytosol] + methylmenaquinone 7 [cytosol]

23. Abc-Type Manganese Permease Complex, EC 3.6.3.35, 3.A.1.15.-, 7.2.2.c
   Mn2+ [extracellular] + H2O [extracellular] + ATP [cytosol] <=> Mn2+ [cytosol] + ADP [cytosol] + Phosphate [cytosol] + H+ [cytosol]

24. Rxnbwi-115367.Ce
   Co2+ [extracellular] + H2O [extracellular] + ATP [cytosol] <=> ADP [cytosol] + Phosphate [cytosol] + H+ [cytosol] + Co2+ [cytosol]

25. Light_rxn_1
   2 NADPH [cytosol] + O2 [cytosol] + 14 H+ [cytosol] => 2 H2O [extracellular] + 2 NADP [cytosol] + 12 H+ [extracellular]

26. deoxycytidine transport via diffusion (extracellular to periplasm)
   Deoxycytidine [extracellular] <=> Deoxycytidine [cytosol]

27. Cotransport of L-phenylalanine and H+
   2 L-Phenylalanine [extracellular] + 2 H+ [extracellular] <=> 2 L-Phenylalanine [cytosol] + 2 H+ [cytosol]

28. Thiamine Transport Via Abc System, EC 7.6.2.p
   Thiamin [extracellular] + H2O [extracellular] + ATP [cytosol] => ADP [cytosol] + Phosphate [cytosol] + H+ [cytosol] + Thiamin [cytosol]

29. tryptophan uptake
   L-Tryptophan [extracellular] <=> L-Tryptophan [cytosol]

30. adenosine transport via diffusion (extracellular to periplasm)
   Adenosine [extracellular] <=> Adenosine [cytosol]

31. -
   CoproporphyrinogenIII [extracellular] <=> CoproporphyrinogenIII [cytosol]

32. D-Glucose Transport Via Pep:Pyr Pts
   D-Glucose [extracellular] + Phosphoenolpyruvate [cytosol] => Pyruvate [cytosol] + D-glucose-6-phosphate [cytosol]

33. Trans-Rxnbwi-115637.Ce.Maizeexp.Thr_Thr
   H+ [extracellular] + L-Threonine [extracellular] <=> H+ [cytosol] + L-Threonine [cytosol]

34. Trans-Rxnbwi-115637.Ce.Maizeexp.Tyr_Tyr, EC 2.A.3.1.-
   L-Tyrosine [extracellular] + H+ [extracellular] <=> H+ [cytosol] + L-Tyrosine [cytosol]

35. Cotransport of L-alanine and H+
   2 L-Alanine [extracellular] + 2 H+ [extracellular] <=> 2 L-Alanine [cytosol] + 2 H+ [cytosol]

36. Cotransport of L-glycine and H+
   2 Glycine [extracellular] + 2 H+ [extracellular] <=> 2 Glycine [cytosol] + 2 H+ [cytosol]

37. aspartate-glutamate peroxisomal shuttle
   L-Glutamate [extracellular] + L-Aspartate [extracellular] <=> L-Glutamate [cytosol] + L-Aspartate [cytosol]

38. Trans-Rxnbwi-115637.Ce.Maizeexp.Asn_Asn
   H+ [extracellular] + L-Asparagine [extracellular] <=> H+ [cytosol] + L-Asparagine [cytosol]

39. Trans-Rxnbwi-115637.Ce.Maizeexp.Ile_Ile
   H+ [extracellular] + L-Isoleucine [extracellular] <=> H+ [cytosol] + L-Isoleucine [cytosol]

40. L-Lysine Transport Out Via Proton Antiport Reversible
   L-Lysine [extracellular] + H+ [extracellular] <=> L-Lysine [cytosol] + H+ [cytosol]

41. Cotransport of L-serine and H+
   2 L-Serine [extracellular] + 2 H+ [extracellular] <=> 2 L-Serine [cytosol] + 2 H+ [cytosol]

42. Cotransport of L-cysteine and H+
   2 H+ [extracellular] + 2 L-Cysteine [extracellular] <=> 2 H+ [cytosol] + 2 L-Cysteine [cytosol]

43. sodium independent glutamine/arginine exchange
   L-Arginine [extracellular] + L-Glutamine [extracellular] <=> L-Arginine [cytosol] + L-Glutamine [cytosol]